Acarbose and validamycin biosynthesis - Bifidobacterium animalis subsp. lactis V9
KEGG pathway blv00525
Organism: Bifidobacterium animalis subsp. lactis V9 (Prokaryotes > Bacteria > Actinomycetota > Bifidobacterium)
The steps and any description are KEGG's general ones. This genome's genes are matched to them by orthology.
Class: Metabolism > Biosynthesis of other secondary metabolites

Reactions:
- D-Glucose 1-phosphate => dTDP-glucose. dTTP + D-Glucose 1-phosphate <=> Diphosphate + dTDP-glucose (R02328, EC 2.7.7.24). Catalysed by glucose-1-phosphate thymidylyltransferase: BalV_1333.
- dTDP-glucose => dTDP-4-oxo-6-deoxy-D-glucose. dTDP-glucose <=> dTDP-4-oxo-6-deoxy-D-glucose + H2O (R06513, EC 4.2.1.46). Catalysed by dTDP-glucose 4,6-dehydratase: BalV_1335.
